Ubiquinone and other terpenoid-quinone biosynthesis in an organism or community that the file does not name
Subsystem of bin1_SPAdes_re-assembly_contigs.fa_assembly.RAST.mdl (vicru93/Community-scale-metabolic-modelling-in-AD), a genome-scale metabolic model of an organism or community that the file does not name. It holds 11 reactions and 6 genes.
The model file names no subsystems; reactions are grouped by the subsystem or pathway that their identifiers have in BiGG, VMH, KEGG or MetaCyc, so a group may be only a fragment of its pathway.

1. L-Tyrosine:2-oxoglutarate aminotransferase, EC 2.6.1.5, 2.6.1.9, 2.6.1.57, 2.6.1.1
   2-Oxoglutarate + L-Tyrosine <-> L-Glutamate + p-hydroxyphenylpyruvate  (cytosol)
   Genes: (bin1_SPAdes_re-assembly_contigs.fa_assembly.RAST.CDS.2068_mRNA and bin1_SPAdes_re-assembly_contigs.fa_assembly.RAST.CDS.2068) or (bin1_SPAdes_re-assembly_contigs.fa_assembly.RAST.CDS.262 and bin1_SPAdes_re-assembly_contigs.fa_assembly.RAST.CDS.262_mRNA)

2. chorismate hydro-lyase (3-[(1-carboxyvinyl)oxy]benzoate-forming), EC 4.2.1.151
   Chorismate -> H2O + 3-[(1-Carboxyethenyl)oxy]benzoic acid  (cytosol)
   Genes: bin1_SPAdes_re-assembly_contigs.fa_assembly.RAST.CDS.356_mRNA and bin1_SPAdes_re-assembly_contigs.fa_assembly.RAST.CDS.356

3. all-trans-octaprenyl-diphosphate:4-hydroxybenzoate 3-octaprenyltransferase, EC 2.5.1.39, 2.5.1.-
   4-Hydroxybenzoate + Farnesylfarnesylgeraniol -> 3-Octaprenyl-4-hydroxybenzoate + PPi + H+  (cytosol)

4. 3-octaprenyl-4-hydroxybenzoate carboxy-lyase, EC 4.1.1.-
   H+ + 3-Octaprenyl-4-hydroxybenzoate -> CO2 + 2-Octaprenylphenol  (cytosol)

5. Chorismate hydroxymutase, EC 5.4.4.2, 5.4.99.6
   Chorismate -> Isochorismate  (cytosol)

6. 2-succinyl-5-enolpyruvyl-6-hydroxy-3-cyclohexene-1-carboxylate synthase, EC 2.2.1.9
   Isochorismate + 2-Oxoglutarate + H+ -> CO2 + 2-Succinyl-5-enolpyruvyl-6-hydroxy-3-cyclohexene-1-carboxylate  (cytosol)

7. 2-succinyl-6-hydroxy-2,4-cyclohexadiene-1-carboxylate synthase, EC 4.2.99.20
   2-Succinyl-5-enolpyruvyl-6-hydroxy-3-cyclohexene-1-carboxylate -> SHCHC + Pyruvate  (cytosol)

8. (1R,6R)-6-hydroxy-2-succinylcyclohexa-2,4-diene-1-carboxylate hydrolyase (2-succinylbenzoate-forming), EC 4.2.1.113
   SHCHC -> H2O + Succinylbenzoate  (cytosol)

9. O-Succinylbenzoate:CoA ligase (AMP-forming), EC 6.2.1.26
   Succinylbenzoate + ATP + CoA -> PPi + AMP + H+ + Succinylbenzoyl-CoA  (cytosol)

10. O-Succinylbenzoyl-CoA 1,4-dihydroxy-2-naphthoate-lyase, EC 4.1.3.36
   Succinylbenzoyl-CoA -> CoA + 1-4-Dihydroxy-2-naphthoate  (cytosol)

11. S-adenosyl-L-methionine:3-(all-trans-octaprenyl)benzene-1,2-diol 2-O-methyltransferase, EC 2.1.1.222
   S-Adenosyl-L-methionine + 2-Octaprenyl-6-hydroxyphenol -> S-Adenosyl-homocysteine + H+ + 2-Octaprenyl-6-methoxyphenol  (cytosol)

Genes: bin1_SPAdes_re-assembly_contigs.fa_assembly.RAST.CDS.2068_mRNA, bin1_SPAdes_re-assembly_contigs.fa_assembly.RAST.CDS.2068, bin1_SPAdes_re-assembly_contigs.fa_assembly.RAST.CDS.262, bin1_SPAdes_re-assembly_contigs.fa_assembly.RAST.CDS.262_mRNA, bin1_SPAdes_re-assembly_contigs.fa_assembly.RAST.CDS.356_mRNA, bin1_SPAdes_re-assembly_contigs.fa_assembly.RAST.CDS.356